GCF_900114575.1 (pascalaldo/bigg_models_data): Exchange and demand reactions
Organism: an organism or community that the file does not name
4 reactions.

Boundary reactions, extracellular space, both ways: 5-Dehydro-D-gluconate; Propanoyl phosphate.
Boundary reactions, cytosol, leaves the system: 5'-deoxyribose; Siroheme.